Organism: Homo sapiens
Category: Metabolic

Steps:
1. NADH + Dihydroxyacetone phosphate + Hydrogen Ion => NAD + Glycerol 3-phosphate; enzyme: Glycerol-3-phosphate dehydrogenase [NAD(+)], cytoplasmic (GPD1)
2. Palmityl-CoA + Glycerol 3-phosphate => Coenzyme A + LPA(16:0/0:0); enzyme: Glycerol-3-phosphate acyltransferase 1, mitochondrial (GPAM)
3. Arachidonyl-CoA + LPA(16:0/0:0) => Coenzyme A + PA(16:0/20:4(5Z,8Z,11Z,14Z)); enzyme: 1-acyl-sn-glycerol-3-phosphate acyltransferase alpha (AGPAT1)
4. Water + PA(16:0/20:4(5Z,8Z,11Z,14Z)) => DG(16:0/20:4(5Z,8Z,11Z,14Z)/0:0) + Phosphate; enzyme: Phosphatidate phosphatase LPIN1 (LPIN1)
5. DG(16:0/20:4(5Z,8Z,11Z,14Z)/0:0) + Docosadienoyl-CoA => Coenzyme A + TG(16:0/20:4(5Z,8Z,11Z,14Z)/22:2(13Z,16Z)); enzyme: Diacylglycerol O-acyltransferase 1 (DGAT1)

Linked pathways:
Glycolysis via Dihydroxyacetone phosphate

Proteins:
Glycerol-3-phosphate acyltransferase 1, mitochondrial (GPAM, Q9HCL2); Glycerol-3-phosphate dehydrogenase [NAD(+)], cytoplasmic (GPD1, P21695); 1-acyl-sn-glycerol-3-phosphate acyltransferase alpha (AGPAT1, Q99943); Diacylglycerol O-acyltransferase 1 (DGAT1, O75907); Phosphatidate phosphatase LPIN1 (LPIN1, Q14693)

Metabolites:
Arachidonyl-CoA; Coenzyme A; DG(16:0/20:4(5Z,8Z,11Z,14Z)/0:0); Dihydroxyacetone phosphate; Docosadienoyl-CoA; Glycerol 3-phosphate; Hydrogen Ion; LPA(16:0/0:0); NAD; NADH; PA(16:0/20:4(5Z,8Z,11Z,14Z)); Palmityl-CoA; Phosphate; TG(16:0/20:4(5Z,8Z,11Z,14Z)/22:2(13Z,16Z)); Water

Summary:
A triglyceride (TG, triacylglycerol, TAG, or triacylglyceride) is an ester derived from glycerol and three fatty acids. Triglycerides are the main constituents of body fat in humans and other animals, as well as vegetable fat. They are also present in the blood to enable the bidirectional transference of adipose fat and blood glucose from the liver, and are a major component of human skin oils. (Wikipedia) De novo biosynthesis of triglycerides is also known as the phosphatidic acid pathway, and it is mainly associated with the liver and adipose tissue. All membrane-localized enzymes are coloured dark green in the image. First, dihydroxyacetone phosphate (or glycerone phosphate) from glycolysis is used by the cytosolic enzyme glycerol-3-phosphate dehydrogenase [NAD(+)] to synthesize sn-glycerol 3-phosphate. Second, the mitochondrial outer membrane enzyme glycerol-3-phosphate acyltransferase esterifies an acyl-group to the sn-1 position of sn-glycerol 3-phosphate to form 1-acyl-sn-glycerol 3-phosphate (lysophosphatidic acid or LPA). The next three steps are localized to the endoplasmic reticulum membrane. The enzyme 1-acyl-sn-glycerol-3-phosphate acyltransferase converts LPA into phosphatidic acid (1,2-diacyl-sn-glycerol 3-phosphate) by esterifying an acyl-group to the sn-2 position of the glycerol backbone. Next, magnesium-dependent phosphatidate phosphatase catalyzes the conversion of phosphatidic acid into diacylglycerol. Last, the enzyme diacylglycerol O-acyltransferase synthesizes triacylglycerol from diacylglycerol and a fatty acyl-CoA.

References:
PMID 18238778, PMID 21873652, PMID 16214399, PMID 8944226, PMID 24549054, PMID 7772607, PMID 14702039, PMID 17974005

Pathway: De Novo Triacylglycerol Biosynthesis TG(16:0/20:4(5Z,8Z,11Z,14Z)/22:2(13Z,16Z)) (SMP0018011, PW018886)